Lreu_ca_0531 (Lactobacillus_reuteri_MM41A_GEM): Butanoate metabolism
Organism: Limosilactobacillus reuteri
5 reactions and 2 genes.
The model file names no subsystems; reactions are grouped by the subsystem or pathway that their identifiers have in BiGG, VMH, KEGG or MetaCyc, so a group may be only a fragment of its pathway.

- R Acetoin + Nicotinamide adenine dinucleotide → Diacetyl + H+ + Nicotinamide adenine dinucleotide - reduced in the cytosol. Acetoin dehydrogenase (EC 1.1.1.303), encoded by G_MBLCLPDI_01601.
- R Acetoin + Nicotinamide adenine dinucleotide phosphate → Diacetyl + H+ + Nicotinamide adenine dinucleotide phosphate - reduced in the cytosol. Acetoin dehydrogenase, encoded by G_MBLCLPDI_01601.
- ATP + Butyrate (n-C4:0) → ADP + Butanoyl phosphate in the cytosol. Butyrate kinase (EC 2.7.2.7), no gene assigned.
- Butanoyl-CoA + Phosphate ⇌ Butanoyl phosphate + Coenzyme A in the cytosol. Phosphate butyryltransferase (EC 2.3.1.19), encoded by G_MBLCLPDI_00439.
- CO2 + H2O ⇌ H+ + Bicarbonate in the cytosol. HCO3 equilibration reaction (EC 4.2.1.1), encoded by unknown gene.

Genes: G_MBLCLPDI_01601, G_MBLCLPDI_00439